One subsystem of Path2Models BMID000000140534, a genome-scale metabolic model of Bacillus selenitireducens (strain ATCC 700615 / DSM 15326 / MLS10): 12 reactions and 15 genes.
The model assigns no subsystems; reactions are grouped by the KEGG pathway of their KEGG reaction, so a group may be only a fragment of its pathway. Arrows are two-way because the pipeline did not curate directions.

1. Hydrogen selenide:NADP+ oxidoreductase, EC 1.8.1.2, 1.8.1.9
   2 H(+) + 3 H2O + 3 NADP(+) + hydrogen selenide <=> 5 H(+) + selenous acid + 3 NADPH  (intracellular)
   Genes: Bsel_1105 or Bsel_1180 or Bsel_2153

2. ATP:selenide, water phosphotransferase, EC 2.7.9.3
   H2O + ATP + hydrogen selenide <=> H(+) + selenophosphate + AMP + phosphate  (intracellular)
   Genes: Bsel_0346 or MetaCyc_GHLG_371_MONOMER

3. selenophosphate:L-seryl-tRNASec selenium transferase, EC 2.9.1.1
   H(+) + phosphate + L-selenocysteinyl-tRNA(Sec) <=> selenophosphate + L-seryl-tRNA(Sec)  (intracellular)
   Genes: Bsel_1872 or MetaCyc_GHLG_1936_MONOMER

4. Selenomethionine:tRNAMet ligase (AMP-forming), EC 6.1.1.10
   diphosphate(3-) + AMP + Sem-tRNA(Met) <=> L-selenomethionine + ATP + tRNA(Met)  (intracellular)
   Genes: Bsel_0043

5. Selenomethionine methanethiol-lyase (deaminating), EC 4.4.1.1, 4.4.1.11
   NH4(+) + 2-oxobutanoate + methylselenol <=> L-selenomethionine + H2O  (intracellular)
   Genes: Bsel_2028

6. 5-methyltetrahydropteroyltri-L-glutamate:L-selenohomocysteine Se-methyltransferase, EC 2.1.1.13, 2.1.1.14
   5 H(+) + L-selenomethionine + tetrahydropteroyltri-L-glutamate(4-) <=> 5 H(+) + selenohomocysteine + 5-methyltetrahydropteroyltri-L-glutamate(4-)  (intracellular)
   Genes: Bsel_0486

7. Selenocystathionine L-homocysteine-lyase (deaminating), EC 4.4.1.8
   2 H(+) + NH4(+) + pyruvate + selenohomocysteine <=> 2 H(+) + L-selenocystathionine + H2O  (intracellular)
   Genes: Bsel_0445 or Bsel_0484

8. O-phosphorylhomoserine:selenocysteine Se-(3-amino-3-carboxypropyl)transferase, EC 2.5.1.-, 2.5.1.48
   H(+) + O-phosphonato-L-homoserine(2-) + L-selenocysteine zwitterion <=> H(+) + L-selenocystathionine + phosphate  (intracellular)
   Genes: Bsel_0483

9. O4-succinyl-L-homoserine:L-selenocysteine Se-(3-amino-3-carboxypropyl)transferase, EC 2.5.1.48
   H(+) + L-selenocystathionine + succinate(2-) <=> L-selenocysteine zwitterion + O-succinyl-L-homoserinate(1-)  (intracellular)
   Genes: Bsel_0483

10. L-selenocysteine selenide-lyase (L-alanine-forming), EC 4.4.1.16
   H(+) + L-alanine zwitterion + an oxidized electron acceptor + hydrogen selenide <=> AH2 + L-selenocysteine zwitterion  (intracellular)
   Genes: Bsel_1155 or MetaCyc_GHLG_1198_MONOMER

11. Se-methyl-L-selenocysteine methaneselenol-lyase (deaminating; pyruvate-forming), EC 4.4.1.16
   H2O + Se-methyl-L-selenocysteine zwitterion <=> NH4(+) + pyruvate + methylselenol  (intracellular)
   Genes: Bsel_1155

12. methaneselenol:NADP+ oxidoreductase, EC 1.8.1.9
   2 H2O + 2 NADP(+) + methylselenol <=> 2 H(+) + Methylselenic acid + 2 NADPH  (intracellular)
   Genes: Bsel_1105 or Bsel_1180 or Bsel_2153

Subsystem: Selenocompound metabolism